L-arginine degradation I (arginase pathway) in Enterobacter hormaechei
Subsystem of Enterobacter-Hormaechei (paromita98/RECONSTRUCTION-OF-GENOME-SCALE-METABOLIC-MODEL), a genome-scale metabolic model of Enterobacter hormaechei. It holds 9 reactions and 10 genes.

1. L-Arginine amidinohydrolase, EC 3.5.3.1
   H2O + L-Arginine => Urea + Ornithine  (cytosol)

2. L-Ornithine:2-oxo-acid aminotransferase, EC 2.6.1.13
   2-Oxoglutarate + Ornithine <=> L-Glutamate + L-Glutamate5-semialdehyde  (cytosol)
   Genes: NZ_CP035385_1_4141142_4142464 or NZ_CP035385_1_4484702_4483521

3. L-Glutamate 5-semialdehyde:NAD+ oxidoreductase, EC 1.2.1.88, 1.5.1.12
   H2O + NAD + L-Glutamate5-semialdehyde => 2 H+ + NADH + L-Glutamate  (cytosol)
   Genes: NZ_CP035385_1_1187028_1185559 or NZ_CP035385_1_1645207_1641275 or NZ_CP035385_1_2208877_2210373 or NZ_CP035385_1_2261572_2263008 or NZ_CP035385_1_3870238_3868739 or NZ_CP035385_1_4301117_4299681 or NZ_CP035385_1_4646031_4644496 or NZ_CP035385_1_590635_589244

4. L-ornithine:2-oxoglutarate aminotransferase, EC 2.6.1.13
   2-Oxoglutarate + Ornithine => H2O + H+ + L-Glutamate + 3,4-Dihydro-2H-Pyrrole-2-carboxylate  (cytosol)
   Genes: NZ_CP035385_1_4141142_4142464 or NZ_CP035385_1_4484702_4483521

5. (S)-1-pyrroline-5-carboxylate:NAD+ oxidoreductase, EC 1.2.1.88, 1.5.1.12
   2 H2O + NAD + 1-Pyrroline-5-carboxylate => H+ + NADH + L-Glutamate  (cytosol)
   Genes: NZ_CP035385_1_1187028_1185559 or NZ_CP035385_1_1645207_1641275 or NZ_CP035385_1_2208877_2210373 or NZ_CP035385_1_2261572_2263008 or NZ_CP035385_1_3870238_3868739 or NZ_CP035385_1_4301117_4299681 or NZ_CP035385_1_4646031_4644496 or NZ_CP035385_1_590635_589244

6. (S)-1-pyrroline-5-carboxylate:NADP+ oxidoreductase, EC 1.2.1.88, 1.5.1.12
   2 H2O + NADP + 1-Pyrroline-5-carboxylate => H+ + L-Glutamate + NADPH  (cytosol)
   Genes: NZ_CP035385_1_1187028_1185559 or NZ_CP035385_1_1645207_1641275 or NZ_CP035385_1_2208877_2210373 or NZ_CP035385_1_2261572_2263008 or NZ_CP035385_1_3870238_3868739 or NZ_CP035385_1_4301117_4299681 or NZ_CP035385_1_4646031_4644496 or NZ_CP035385_1_590635_589244

7. L-1-Pyrroline-3-hydroxy-5-carboxylate:NAD+ oxidoreductase, EC 1.2.1.88, 1.5.1.12
   2 H2O + NAD + 3-Hydroxy-L-1-pyrroline-5-carboxylate <=> H+ + NADH + 4-Hydroxy-L-glutamate  (cytosol)
   Genes: NZ_CP035385_1_1187028_1185559 or NZ_CP035385_1_1645207_1641275 or NZ_CP035385_1_2208877_2210373 or NZ_CP035385_1_2261572_2263008 or NZ_CP035385_1_3870238_3868739 or NZ_CP035385_1_4301117_4299681 or NZ_CP035385_1_4646031_4644496 or NZ_CP035385_1_590635_589244

8. L-1-Pyrroline-3-hydroxy-5-carboxylate:NADP+ oxidoreductase, EC 1.2.1.88, 1.5.1.12
   2 H2O + NADP + 3-Hydroxy-L-1-pyrroline-5-carboxylate <=> H+ + NADPH + 4-Hydroxy-L-glutamate  (cytosol)
   Genes: NZ_CP035385_1_1187028_1185559 or NZ_CP035385_1_1645207_1641275 or NZ_CP035385_1_2208877_2210373 or NZ_CP035385_1_2261572_2263008 or NZ_CP035385_1_3870238_3868739 or NZ_CP035385_1_4301117_4299681 or NZ_CP035385_1_4646031_4644496 or NZ_CP035385_1_590635_589244

9. L-erythro-4-Hydroxyglutamate:NAD+ oxidoreductase, EC 1.5.5.2
   2 H+ + NADH + 4-Hydroxy-L-glutamate <=> H2O + NAD + L-4-Hydroxyglutamatesemialdehyde  (cytosol)
   Genes: NZ_CP035385_1_1187028_1185559 or NZ_CP035385_1_1645207_1641275 or NZ_CP035385_1_2208877_2210373 or NZ_CP035385_1_2261572_2263008 or NZ_CP035385_1_3870238_3868739 or NZ_CP035385_1_4301117_4299681 or NZ_CP035385_1_4646031_4644496 or NZ_CP035385_1_590635_589244